One subsystem of Path2Models BMID000000141870, a genome-scale metabolic model of Bacillus cellulosilyticus (strain ATCC 21833 / DSM 2522 / FERM P-1141 / JCM 9156 / N-4): 1 reaction and 2 genes.
The model assigns no subsystems; reactions are grouped by the KEGG pathway of their KEGG reaction, so a group may be only a fragment of its pathway. Arrows are two-way because the pipeline did not curate directions.

1. Linoleoyl-CoA,hydrogen-donor:oxygen oxidoreductase, EC 1.14.19.-, 1.14.19.3
   2 H2O + gamma-linolenate + an oxidized electron acceptor <-> AH2 + linoleate + dioxygen  (intracellular)
   Genes: MetaCyc_GHTT_2340_MONOMER or MetaCyc_GHTT_3975_MONOMER
   KEGG R07063

Genes: MetaCyc_GHTT_2340_MONOMER, MetaCyc_GHTT_3975_MONOMER

Subsystem: Linoleic acid metabolism